One subsystem of Model Exported from COBRA Toolbox (emilpaulitz/PCM), a genome-scale metabolic model of Arabidopsis thaliana: 3 reactions and 6 genes.

- alpha-D-Glucose 6-phosphate ⇌ D-Fructose 6-phosphate in the chloroplast. alpha-D-Glucose 6-phosphate ketol-isomerase (EC 5.3.1.9), encoded by LOC110878007 or lcl_NC_035441.2_prot_XP_021981949.1_1457. Rhea 11816, 11817; KEGG R02740; MetaNetX MNXR197739.
- beta-D-glucose 6-phosphate ⇌ Glucose 1-phosphate in the chloroplast. Phosphoglucomutase (EC 5.4.2.2), encoded by LOC110908878 or lcl_NC_035436.2_prot_XP_022009565.1_2359 or lcl_NC_035448.2_prot_XP_035840972.1_4807 or lcl_NC_035449.2_prot_XP_022025756.1_4301. KEGG R08639; MetaNetX MNXR145962.
- 2 H+, proton + Glucose 1-phosphate ⇌ D-Glucose 6-phosphate in the chloroplast. alpha-D-glucose 1,6-phosphomutase (EC 5.4.2.2), encoded by LOC110908878 or lcl_NC_035436.2_prot_XP_022009565.1_2359. KEGG R08639; MetaNetX MNXR145962.

Subsystem: MetaCyc:sucrose degradation II (sucrose synthase)